Drug metabolism - other enzymes in Cyanothece sp. (strain PCC 7822)
Subsystem of Path2Models BMID000000140471, a genome-scale metabolic model of Cyanothece sp. (strain PCC 7822). It holds 1 reaction and 1 gene.
The model assigns no subsystems; reactions are grouped by the KEGG pathway of their KEGG reaction, so a group may be only a fragment of its pathway. Arrows are two-way because the pipeline did not curate directions.

- H(+) + 6-methylthiopurine + S-adenosyl-L-homocysteine <-> purine-6-thiol + S-adenosyl-L-methionine in the intracellular. S-Adenosyl-L-methionine:thiopurine S-methyltransferase (EC 2.1.1.67), encoded by MetaCyc_GJAC_6546_MONOMER. KEGG R03701, R08236.